De Novo Triacylglycerol Biosynthesis TG(15:0/16:0/24:1(15Z)) (SMP0016988, PW017863)

Organism: Homo sapiens
Category: Metabolite Pathway / Metabolic

Description:
A triglyceride (TG, triacylglycerol, TAG, or triacylglyceride) is an ester derived from glycerol and three fatty acids. Triglycerides are the main constituents of body fat in humans and other animals, as well as vegetable fat. They are also present in the blood to enable the bidirectional transference of adipose fat and blood glucose from the liver, and are a major component of human skin oils. (Wikipedia) De novo biosynthesis of triglycerides is also known as the phosphatidic acid pathway, and it is mainly associated with the liver and adipose tissue. All membrane-localized enzymes are coloured dark green in the image. First, dihydroxyacetone phosphate (or glycerone phosphate) from glycolysis is used by the cytosolic enzyme glycerol-3-phosphate dehydrogenase [NAD(+)] to synthesize sn-glycerol 3-phosphate. Second, the mitochondrial outer membrane enzyme glycerol-3-phosphate acyltransferase esterifies an acyl-group to the sn-1 position of sn-glycerol 3-phosphate to form 1-acyl-sn-glycerol 3-phosphate (lysophosphatidic acid or LPA). The next three steps are localized to the endoplasmic reticulum membrane. The enzyme 1-acyl-sn-glycerol-3-phosphate acyltransferase converts LPA into phosphatidic acid (1,2-diacyl-sn-glycerol 3-phosphate) by esterifying an acyl-group to the sn-2 position of the glycerol backbone. Next, magnesium-dependent phosphatidate phosphatase catalyzes the conversion of phosphatidic acid into diacylglycerol. Last, the enzyme diacylglycerol O-acyltransferase synthesizes triacylglycerol from diacylglycerol and a fatty acyl-CoA.

Steps:
1. NADH + Dihydroxyacetone phosphate + Hydrogen Ion => NAD + Glycerol 3-phosphate; catalyst: Glycerol-3-phosphate dehydrogenase [NAD(+)], cytoplasmic (GPD1)
2. Pentadecanoyl-CoA + Glycerol 3-phosphate => Coenzyme A + LPA(15:0/0:0); catalyst: Glycerol-3-phosphate acyltransferase 1, mitochondrial (GPAM)
3. Palmityl-CoA + LPA(15:0/0:0) => Coenzyme A + PA(15:0/16:0); catalyst: 1-acyl-sn-glycerol-3-phosphate acyltransferase alpha (AGPAT1)
4. Water + PA(15:0/16:0) => DG(15:0/16:0/0:0) + Phosphate; catalyst: Phosphatidate phosphatase LPIN1 (LPIN1)
5. Nervonoyl-CoA + DG(15:0/16:0/0:0) => Coenzyme A + TG(15:0/16:0/24:1(15Z)); catalyst: Diacylglycerol O-acyltransferase 1 (DGAT1)

Linked pathways:
Glycolysis via Dihydroxyacetone phosphate

Proteins:
Glycerol-3-phosphate acyltransferase 1, mitochondrial (GPAM, Q9HCL2); Glycerol-3-phosphate dehydrogenase [NAD(+)], cytoplasmic (GPD1, P21695); 1-acyl-sn-glycerol-3-phosphate acyltransferase alpha (AGPAT1, Q99943); Diacylglycerol O-acyltransferase 1 (DGAT1, O75907); Phosphatidate phosphatase LPIN1 (LPIN1, Q14693)

Metabolites:
Coenzyme A; DG(15:0/16:0/0:0); Dihydroxyacetone phosphate; Glycerol 3-phosphate; Hydrogen Ion; LPA(15:0/0:0); NAD; NADH; Nervonoyl-CoA; PA(15:0/16:0); Palmityl-CoA; Pentadecanoyl-CoA; Phosphate; TG(15:0/16:0/24:1(15Z)); Water

References:
PMID 18238778, PMID 21873652, PMID 16214399, PMID 8944226, PMID 24549054, PMID 7772607, PMID 14702039, PMID 17974005